Fatty acid activation (cytosolic) in Homo sapiens
Subsystem of blankName (QuantitativeBiology/ai-hackathon-humangem), a genome-scale metabolic model of Homo sapiens. It holds 67 reactions and 16 genes.

- ATP + butyrate + CoA -> AMP + butyryl-CoA + PPi in the cytosol. Butanoate:CoA ligase (AMP-forming) (EC 6.2.1.2), encoded by ACSM3 or ACSM2B or ACSM1 or ACSM5 or ACSM2A or ACSM4.
- ATP + CoA + valeric acid -> AMP + pentanoyl-CoA + PPi in the cytosol. MAR00165 (EC 6.2.1.2), encoded by ACSM3 or ACSM2B or ACSM1 or ACSM5 or ACSM2A or ACSM4.
- ATP + CoA + hexanoic acid -> AMP + hexanoyl-CoA + PPi in the cytosol. MAR00168 (EC 6.2.1.2), encoded by ACSM3 or ACSM2B or ACSM1 or ACSM5 or ACSM2A or ACSM4.
- ATP + CoA + heptylic acid -> AMP + heptanoyl-CoA + PPi in the cytosol. MAR00171 (EC 6.2.1.2), encoded by ACSM3 or ACSM2B or ACSM1 or ACSM5 or ACSM2A or ACSM4.
- ATP + CoA + octanoic acid -> AMP + octanoyl-CoA + PPi in the cytosol. MAR00174 (EC 6.2.1.2), encoded by ACSM3 or ACSM2B or ACSM1 or ACSM5 or ACSM2A or ACSM4.
- ATP + CoA + nonanoic acid -> AMP + nonanoyl-CoA + PPi in the cytosol. MAR00177 (EC 6.2.1.2), encoded by ACSM3 or ACSM2B or ACSM1 or ACSM5 or ACSM2A or ACSM4.
- ATP + CoA + decanoic acid -> AMP + decanoyl-CoA + PPi in the cytosol. MAR00180 (EC 6.2.1.2), encoded by ACSM3 or ACSM2B or ACSM1 or ACSM5 or ACSM2A or ACSM4.
- ATP + CoA + undecylic acid -> AMP + PPi + undecanoyl-CoA in the cytosol. MAR00184 (EC 6.2.1.2), encoded by ACSM3 or ACSM2B or ACSM1 or ACSM5 or ACSM2A or ACSM4.
- ATP + CoA + lauric acid -> AMP + lauroyl-CoA + PPi in the cytosol. MAR00188 (EC 6.2.1.3), encoded by ACSL4 or ACSBG1 or ACSL3 or ACSBG2 or SLC27A2 or ACSL1 or ACSL6 or ACSL5.
- ATP + CoA + tridecylic acid -> AMP + PPi + tridecanoyl-CoA in the cytosol. MAR00192 (EC 6.2.1.3), encoded by ACSL4 or ACSBG1 or ACSL3 or ACSBG2 or SLC27A2 or ACSL1 or ACSL6 or ACSL5.
- ATP + CoA + myristic acid -> AMP + myristoyl-CoA + PPi in the cytosol. MAR00196 (EC 6.2.1.3), encoded by ACSL4 or ACSBG1 or ACSL3 or ACSBG2 or SLC27A2 or ACSL1 or ACSL6 or ACSL5.
- (9E)-tetradecenoic acid + ATP + CoA -> (9E)-tetradecenoyl-CoA + AMP + PPi in the cytosol. MAR00200 (EC 6.2.1.3), encoded by ACSL4 or ACSBG1 or ACSL3 or ACSBG2 or SLC27A2 or ACSL1 or ACSL6 or ACSL5.
- (7Z)-tetradecenoic acid + ATP + CoA -> (7Z)-tetradecenoyl-CoA + AMP + PPi in the cytosol. MAR00204 (EC 6.2.1.3), encoded by ACSL4 or ACSBG1 or ACSL3 or ACSBG2 or SLC27A2 or ACSL1 or ACSL6 or ACSL5.
- ATP + CoA + physeteric acid -> 5-tetradecenoyl-CoA + AMP + PPi in the cytosol. MAR00209 (EC 6.2.1.3), encoded by ACSL4 or ACSBG1 or ACSL3 or ACSBG2 or SLC27A2 or ACSL1 or ACSL6 or ACSL5.
- ATP + CoA + pentadecylic acid -> AMP + pentadecanoyl-CoA + PPi in the cytosol. MAR00213 (EC 6.2.1.3), encoded by ACSL4 or ACSBG1 or ACSL3 or ACSBG2 or SLC27A2 or ACSL1 or ACSL6 or ACSL5.
- ATP + CoA + palmitate -> AMP + palmitoyl-CoA + PPi in the cytosol. Palmitate:CoA ligase (AMP-forming) (EC 6.2.1.3), encoded by ACSL4 or ACSBG1 or ACSL3 or ACSBG2 or SLC27A2 or ACSL1 or ACSL6 or ACSL5. PMID 8584017, 10548543, 17379924, 17681178, 10548543.
- ATP + CoA + palmitolate -> AMP + palmitoleoyl-CoA + PPi in the cytosol. MAR00226 (EC 6.2.1.3), encoded by ACSL4 or ACSBG1 or ACSL3 or ACSBG2 or SLC27A2 or ACSL1 or ACSL6 or ACSL5. PMID 8584017, 9784915, 10479480.
- 7-palmitoleic acid + ATP + CoA -> 7-hexadecenoyl-CoA + AMP + PPi in the cytosol. MAR00233 (EC 6.2.1.3), encoded by ACSL4 or ACSBG1 or ACSL3 or ACSBG2 or SLC27A2 or ACSL1 or ACSL6 or ACSL5.
- ATP + CoA + margaric acid -> AMP + heptadecanoyl-CoA + PPi in the cytosol. MAR00237 (EC 6.2.1.3), encoded by ACSL4 or ACSBG1 or ACSL3 or ACSBG2 or SLC27A2 or ACSL1 or ACSL6 or ACSL5.
- (10Z)-heptadecenoic acid + ATP + CoA -> (10Z)-heptadecenoyl-CoA + AMP + PPi in the cytosol. MAR00241 (EC 6.2.1.3), encoded by ACSL4 or ACSBG1 or ACSL3 or ACSBG2 or SLC27A2 or ACSL1 or ACSL6 or ACSL5.
- 9-heptadecylenic acid + ATP + CoA -> 9-heptadecenoyl-CoA + AMP + PPi in the cytosol. MAR00245 (EC 6.2.1.3), encoded by ACSL4 or ACSBG1 or ACSL3 or ACSBG2 or SLC27A2 or ACSL1 or ACSL6 or ACSL5.
- ATP + CoA + stearate -> AMP + PPi + stearoyl-CoA in the cytosol. MAR00249 (EC 6.2.1.3), encoded by ACSL4 or ACSBG1 or ACOT2 or ACSL3 or ACSBG2 or SLC27A2 or ACSL1 or ACSL6 or ACOT4 or ACSL5. PMID 8584017.
- (13Z)-octadecenoic acid + ATP + CoA -> (13Z)-octadecenoyl-CoA + AMP + PPi in the cytosol. MAR00255 (EC 6.2.1.3), encoded by ACSL4 or ACSBG1 or ACSL3 or ACSBG2 or SLC27A2 or ACSL1 or ACSL6 or ACSL5.
- ATP + cis-vaccenic acid + CoA -> AMP + cis-vaccenoyl-CoA + PPi in the cytosol. MAR00259 (EC 6.2.1.3), encoded by ACSL4 or ACSBG1 or ACSL3 or ACSBG2 or SLC27A2 or ACSL1 or ACSL6 or ACSL5.
- ATP + CoA + oleate -> AMP + oleoyl-CoA + PPi in the cytosol. MAR00263 (EC 6.2.1.3), encoded by ACSL4 or ACSBG1 or ACSL3 or ACSBG2 or SLC27A2 or ACSL1 or ACSL6 or ACSL5. PMID 8584017.
- ATP + CoA + elaidate -> (9E)-octadecenoyl-CoA + AMP + PPi in the cytosol. MAR00267 (EC 6.2.1.3), encoded by ACSL4 or ACSBG1 or ACSL3 or ACSBG2 or SLC27A2 or ACSL1 or ACSL6 or ACSL5.
- (7Z)-octadecenoic acid + ATP + CoA -> (13Z)-octadecenoyl-CoA + AMP + PPi in the cytosol. MAR00271 (EC 6.2.1.3), encoded by ACSL4 or ACSBG1 or ACSL3 or ACSBG2 or SLC27A2 or ACSL1 or ACSL6 or ACSL5.
- (6Z,9Z)-octadecadienoic acid + ATP + CoA -> (6Z,9Z)-octadecadienoyl-CoA + AMP + PPi in the cytosol. MAR00275 (EC 6.2.1.3), encoded by ACSL4 or ACSBG1 or ACSL3 or ACSBG2 or SLC27A2 or ACSL1 or ACSL6 or ACSL5.
- ATP + CoA + nonadecylic acid -> AMP + nonadecanoyl-CoA + PPi in the cytosol. MAR00279 (EC 6.2.1.3), encoded by ACSL4 or ACSBG1 or ACSL3 or ACSBG2 or SLC27A2 or ACSL1 or ACSL6 or ACSL5.
- ATP + CoA + eicosanoate -> AMP + eicosanoyl-CoA + PPi in the cytosol. MAR00283 (EC 6.2.1.3), encoded by ACSL4 or ACSBG1 or ACSL3 or ACSBG2 or SLC27A2 or ACSL1 or ACSL6 or ACSL5.
- (13Z)-eicosenoic acid + ATP + CoA -> (13Z)-eicosenoyl-CoA + AMP + PPi in the cytosol. MAR00289 (EC 6.2.1.3), encoded by ACSL4 or ACSBG1 or ACSL3 or ACSBG2 or SLC27A2 or ACSL1 or ACSL6 or ACSL5.
- ATP + cis-gondoic acid + CoA -> (11Z)-eicosenoyl-CoA + AMP + PPi in the cytosol. MAR00293 (EC 6.2.1.3), encoded by ACSL4 or ACSBG1 or ACSL3 or ACSBG2 or SLC27A2 or ACSL1 or ACSL6 or ACSL5.
- 9-eicosenoic acid + ATP + CoA -> 9-eicosenoyl-CoA + AMP + PPi in the cytosol. MAR00297 (EC 6.2.1.3), encoded by ACSL4 or ACSBG1 or ACSL3 or ACSBG2 or SLC27A2 or ACSL1 or ACSL6 or ACSL5.
- 8,11-eicosadienoic acid + ATP + CoA -> (8Z,11Z)-eicosadienoyl-CoA + AMP + PPi in the cytosol. MAR00301 (EC 6.2.1.3), encoded by ACSL4 or ACSBG1 or ACSL3 or ACSBG2 or SLC27A2 or ACSL1 or ACSL6 or ACSL5.
- ATP + CoA + mead acid -> (5Z,8Z,11Z)-eicosatrienoyl-CoA + AMP + PPi in the cytosol. MAR00305 (EC 6.2.1.3), encoded by ACSL4 or ACSBG1 or ACSL3 or ACSBG2 or SLC27A2 or ACSL1 or ACSL6 or ACSL5.
- ATP + CoA + heneicosanoic acid -> AMP + heneicosanoyl-CoA + PPi in the cytosol. MAR00309 (EC 6.2.1.3), encoded by ACSL4 or ACSBG1 or ACSL3 or ACSBG2 or SLC27A2 or ACSL1 or ACSL6 or ACSL5.
- ATP + behenic acid + CoA -> AMP + docosanoyl-CoA + PPi in the cytosol. MAR00313 (EC 6.2.1.3), encoded by ACSL4 or ACSBG1 or ACSL3 or ACSBG2 or SLC27A2 or ACSL1 or ACSL6 or ACSL5.
- ATP + cis-erucic acid + CoA -> (13Z)-docosenoyl-CoA + AMP + PPi in the cytosol. MAR00319 (EC 6.2.1.3), encoded by ACSL4 or ACSBG1 or ACSL3 or ACSBG2 or SLC27A2 or ACSL1 or ACSL6 or ACSL5.
- ATP + cis-cetoleic acid + CoA -> (11Z)-docosenoyl-CoA + AMP + PPi in the cytosol. MAR00323 (EC 6.2.1.3), encoded by ACSL4 or ACSBG1 or ACSL3 or ACSBG2 or SLC27A2 or ACSL1 or ACSL6 or ACSL5.
- ATP + CoA + tricosanoic acid -> AMP + PPi + tricosanoyl-CoA in the cytosol. MAR00327 (EC 6.2.1.3), encoded by ACSL4 or ACSBG1 or ACSL3 or ACSBG2 or SLC27A2 or ACSL1 or ACSL6 or ACSL5.
- ATP + CoA + lignocerate -> AMP + PPi + tetracosanoyl-CoA in the cytosol. MAR00331 (EC 6.2.1.3), encoded by ACSL4 or ACSBG1 or ACSL3 or ACSBG2 or SLC27A2 or ACSL1 or ACSL6 or ACSL5.
- ATP + CoA + nervonic acid -> (15Z)-tetracosenoyl-CoA + AMP + PPi in the cytosol. MAR00337 (EC 6.2.1.3), encoded by ACSL4 or ACSBG1 or ACSL3 or ACSBG2 or SLC27A2 or ACSL1 or ACSL6 or ACSL5.
- ATP + cerotic acid + CoA -> AMP + hexacosanoyl-CoA + PPi in the cytosol. MAR00341 (EC 6.2.1.3), encoded by ACSL4 or ACSBG1 or ACSL3 or ACSBG2 or SLC27A2 or ACSL1 or ACSL6 or ACSL5.
- ATP + CoA + ximenic acid -> AMP + hexacosenoyl-CoA + PPi in the cytosol. MAR00345 (EC 6.2.1.3), encoded by ACSL4 or ACSBG1 or ACSL3 or ACSBG2 or SLC27A2 or ACSL1 or ACSL6 or ACSL5.
- ATP + CoA + linolenate -> AMP + linolenoyl-CoA + PPi in the cytosol. MAR00349 (EC 6.2.1.3), encoded by ACSL4 or ACSBG1 or ACSL3 or ACSBG2 or SLC27A2 or ACSL1 or ACSL6 or ACSL5.
- ATP + CoA + stearidonic acid -> (6Z,9Z,12Z,15Z)-octadecatetraenoyl-CoA + AMP + PPi in the cytosol. MAR00353 (EC 6.2.1.3), encoded by ACSL4 or ACSBG1 or ACSL3 or ACSBG2 or SLC27A2 or ACSL1 or ACSL6 or ACSL5.
- ATP + CoA + omega-3-arachidonic acid -> (8Z,11Z,14Z,17Z)-eicosatetraenoyl-CoA + AMP + PPi in the cytosol. MAR00357 (EC 6.2.1.3), encoded by ACSL4 or ACSBG1 or ACSL3 or ACSBG2 or SLC27A2 or ACSL1 or ACSL6 or ACSL5.
- ATP + CoA + EPA -> (5Z,8Z,11Z,14Z,17Z)-eicosapentaenoyl-CoA + AMP + PPi in the cytosol. MAR00361 (EC 6.2.1.3), encoded by ACSL4 or ACSBG1 or ACSL3 or ACSBG2 or SLC27A2 or ACSL1 or ACSL6 or ACSL5. PMID 10479480, 9784915, 10479480, 9784915.
- ATP + CoA + DPA -> (7Z,10Z,13Z,16Z,19Z)-docosapentaenoyl-CoA + AMP + PPi in the cytosol. MAR00365 (EC 6.2.1.3), encoded by ACSL4 or ACSBG1 or ACSL3 or ACSBG2 or SLC27A2 or ACSL1 or ACSL6 or ACSL5.
- (9Z,12Z,15Z,18Z,21Z)-TPA + ATP + CoA -> (9Z,12Z,15Z,18Z,21Z)-tetracosapentaenoyl-CoA + AMP + PPi in the cytosol. MAR00369 (EC 6.2.1.3), encoded by ACSL4 or ACSBG1 or ACSL3 or ACSBG2 or SLC27A2 or ACSL1 or ACSL6 or ACSL5.
- (6Z,9Z,12Z,15Z,18Z,21Z)-THA + ATP + CoA -> (6Z,9Z,12Z,15Z,18Z,21Z)-tetracosahexaenoyl-CoA + AMP + PPi in the cytosol. MAR00373 (EC 6.2.1.3), encoded by ACSL4 or ACSBG1 or ACSL3 or ACSBG2 or SLC27A2 or ACSL1 or ACSL6 or ACSL5. PMID 9784915, 9784915.
- ATP + CoA + DHA -> (4Z,7Z,10Z,13Z,16Z,19Z)-docosahexaenoyl-CoA + AMP + PPi in the cytosol. MAR00377 (EC 6.2.1.3), encoded by ACSL4 or ACSBG1 or ACSL3 or ACSBG2 or SLC27A2 or ACSL1 or ACSL6 or ACSL5.
- (11Z,14Z,17Z)-eicosatrienoic acid + ATP + CoA -> (11Z,14Z,17Z)-eicosatrienoyl-CoA + AMP + PPi in the cytosol. MAR00381 (EC 6.2.1.3), encoded by ACSL4 or ACSBG1 or ACSL3 or ACSBG2 or SLC27A2 or ACSL1 or ACSL6 or ACSL5.
- 13,16,19-docosatrienoic acid + ATP + CoA -> 13,16,19-docosatrienoyl-CoA + AMP + PPi in the cytosol. MAR00385 (EC 6.2.1.3), encoded by ACSL4 or ACSBG1 or ACSL3 or ACSBG2 or SLC27A2 or ACSL1 or ACSL6 or ACSL5.
- 10,13,16,19-docosatetraenoic acid + ATP + CoA -> 10,13,16,19-docosatetraenoyl-CoA + AMP + PPi in the cytosol. MAR00389 (EC 6.2.1.3), encoded by ACSL4 or ACSBG1 or ACSL3 or ACSBG2 or SLC27A2 or ACSL1 or ACSL6 or ACSL5.
- 12,15,18,21-tetracosatetraenoic acid + ATP + CoA -> 12,15,18,21-tetracosatetraenoyl-CoA + AMP + PPi in the cytosol. MAR00393 (EC 6.2.1.3), encoded by ACSL4 or ACSBG1 or ACSL3 or ACSBG2 or SLC27A2 or ACSL1 or ACSL6 or ACSL5.
- ATP + CoA + linoleate -> AMP + linoleoyl-CoA + PPi in the cytosol. MAR00397 (EC 6.2.1.3), encoded by ACSL4 or ACSBG1 or ACSL3 or ACSBG2 or SLC27A2 or ACSL1 or ACSL6 or ACSL5. PMID 8584017.
- ATP + CoA + gamma-linolenate -> AMP + gamma-linolenoyl-CoA + PPi in the cytosol. MAR00401 (EC 6.2.1.3), encoded by ACSL4 or ACSBG1 or ACSL3 or ACSBG2 or SLC27A2 or ACSL1 or ACSL6 or ACSL5. PMID 8584017.
- ATP + CoA + dihomo-gamma-linolenate -> AMP + dihomo-gamma-linolenoyl-CoA + PPi in the cytosol. MAR00405 (EC 6.2.1.3), encoded by ACSL4 or ACSBG1 or ACSL3 or ACSBG2 or SLC27A2 or ACSL1 or ACSL6 or ACSL5.
- arachidonate + ATP + CoA -> AMP + arachidonyl-CoA + PPi in the cytosol. Arachidonate:CoA ligase (AMP-forming) (EC 6.2.1.3), encoded by ACSL4 or ACSBG1 or ACSL3 or ACSBG2 or SLC27A2 or ACSL1 or ACSL6 or ACSL5. PMID 8584017, 12525535, 11889465.
- adrenic acid + ATP + CoA -> (7Z,10Z,13Z,16Z)-docosatetraenoyl-CoA + AMP + PPi in the cytosol. MAR00413 (EC 6.2.1.3), encoded by ACSL4 or ACSBG1 or ACSL3 or ACSBG2 or SLC27A2 or ACSL1 or ACSL6 or ACSL5.
- (9Z,12Z,15Z,18Z)-TTA + ATP + CoA -> (9Z,12Z,15Z,18Z)-tetracosatetraenoyl-CoA + AMP + PPi in the cytosol. MAR00417 (EC 6.2.1.3), encoded by ACSL4 or ACSBG1 or ACSL3 or ACSBG2 or SLC27A2 or ACSL1 or ACSL6 or ACSL5.
- (6Z,9Z,12Z,15Z,18Z)-TPA + ATP + CoA -> (6Z,9Z,12Z,15Z,18Z)-tetracosapentaenoyl-CoA + AMP + PPi in the cytosol. MAR00421 (EC 6.2.1.3), encoded by ACSL4 or ACSBG1 or ACSL3 or ACSBG2 or SLC27A2 or ACSL1 or ACSL6 or ACSL5. PMID 10479480, 9784915, 10479480, 9784915.
- (4Z,7Z,10Z,13Z,16Z)-DPA + ATP + CoA -> (4Z,7Z,10Z,13Z,16Z)-docosapentaenoyl-CoA + AMP + PPi in the cytosol. MAR00425 (EC 6.2.1.3), encoded by ACSL4 or ACSBG1 or ACSL3 or ACSBG2 or SLC27A2 or ACSL1 or ACSL6 or ACSL5.
- (11Z,14Z)-eicosadienoic acid + ATP + CoA -> (11Z,14Z)-eicosadienoyl-CoA + AMP + PPi in the cytosol. MAR00429 (EC 6.2.1.3), encoded by ACSL4 or ACSBG1 or ACSL3 or ACSBG2 or SLC27A2 or ACSL1 or ACSL6 or ACSL5.
- (13Z,16Z)-docosadienoic acid + ATP + CoA -> (13Z,16Z)-docosadienoyl-CoA + AMP + PPi in the cytosol. MAR00433 (EC 6.2.1.3), encoded by ACSL4 or ACSBG1 or ACSL3 or ACSBG2 or SLC27A2 or ACSL1 or ACSL6 or ACSL5.
- 10,13,16-docosatriynoic acid + ATP + CoA -> 10,13,16-docosatrienoyl-CoA + AMP + PPi in the cytosol. MAR00437 (EC 6.2.1.3), encoded by ACSL4 or ACSBG1 or ACSL3 or ACSBG2 or SLC27A2 or ACSL1 or ACSL6 or ACSL5.